Path2Models BMID000000141445: Carbon fixation in photosynthetic organisms
Organism: Rhodobacter sphaeroides (strain ATCC 17029 / ATH 2.4.9)
23 reactions and 57 genes.
The model assigns no subsystems; reactions are grouped by the KEGG pathway of their KEGG reaction, so a group may be only a fragment of its pathway. Arrows are two-way because the pipeline did not curate directions.

1. D-fructose-1,6-bisphosphate D-glyceraldehyde-3-phosphate-lyase (glycerone-phosphate-forming), EC 4.1.2.13
   D-fructofuranose 1,6-bisphosphate(4-) ⇌ D-glyceraldehyde 3-phosphate + glycerone phosphate  (intracellular)
   Genes: Rsph17029_1151 or Rsph17029_2942 or Rsph17029_4003 or MetaCyc_GHC8_4071_MONOMER or MetaCyc_GHC8_1171_MONOMER or MetaCyc_GHC8_2986_MONOMER
   KEGG R01068, R01070

2. D-glyceraldehyde-3-phosphate:NAD+ oxidoreductase (phosphorylating), EC 1.2.1.12, 1.2.1.13, 1.2.1.59
   H(+) + NADH(2-) + 3-phosphonato-D-glyceroyl phosphate(4-) ⇌ D-glyceraldehyde 3-phosphate + NAD(+) + phosphate  (intracellular)
   Genes: Rsph17029_1604 or Rsph17029_4002 or MetaCyc_GHC8_4070_MONOMER or MetaCyc_GHC8_1629_MONOMER
   KEGG R01061

3. D-glyceraldehyde-3-phosphate aldose-ketose-isomerase, EC 5.3.1.1
   glycerone phosphate ⇌ D-glyceraldehyde 3-phosphate  (intracellular)
   Genes: Rsph17029_0598 or MetaCyc_GHC8_611_MONOMER
   KEGG R01015

4. Sedoheptulose-7-phosphate:D-glyceraldehyde-3-phosphate glycolaldehyde transferase, EC 2.2.1.1
   sedoheptulose 7-phosphate(2-) + D-glyceraldehyde 3-phosphate ⇌ D-xylulose 5-phosphate(2-) + D-ribose 5-phosphate  (intracellular)
   Genes: Rsph17029_1601 or Rsph17029_3641 or Rsph17029_3642 or Rsph17029_4001 or MetaCyc_GHC8_4069_MONOMER or MetaCyc_GHC8_1626_MONOMER
   KEGG R01641

5. D-ribose-5-phosphate aldose-ketose-isomerase, EC 5.3.1.20, 5.3.1.6
   D-ribulose 5-phosphate(2-) ⇌ D-ribose 5-phosphate  (intracellular)
   Genes: Rsph17029_2003 or MetaCyc_GHC8_2036_MONOMER
   KEGG R01056

6. D-Ribulose-5-phosphate 3-epimerase, EC 5.1.3.1
   D-xylulose 5-phosphate(2-) ⇌ D-ribulose 5-phosphate(2-)  (intracellular)
   Genes: Rsph17029_1430 or MetaCyc_GHC8_1452_MONOMER
   KEGG R01529

7. ATP:D-ribulose-5-phosphate 1-phosphotransferase, EC 2.7.1.19
   H(+) + D-ribulose 1,5-bisphosphate(4-) + ADP ⇌ D-ribulose 5-phosphate(2-) + ATP  (intracellular)
   Genes: Rsph17029_2943 or Rsph17029_4000 or MetaCyc_GHC8_4068_MONOMER or MetaCyc_GHC8_2987_MONOMER
   KEGG R01523

8. D-Fructose 6-phosphate:D-glyceraldehyde-3-phosphate glycolaldehyde transferase, EC 2.2.1.1
   D-xylulose 5-phosphate(2-) + D-erythrose 4-phosphate(2-) ⇌ D-glyceraldehyde 3-phosphate + beta-D-fructofuranose 6-phosphate(2-)  (intracellular)
   Genes: Rsph17029_1601 or Rsph17029_3641 or Rsph17029_3642 or Rsph17029_4001 or MetaCyc_GHC8_4069_MONOMER or MetaCyc_GHC8_1626_MONOMER
   KEGG R01067, R01830

9. D-glyceraldehyde-3-phosphate:NADP+ oxidoreductase (phosphorylating), EC 1.2.1.13, 1.2.1.59
   H(+) + 3-phosphonato-D-glyceroyl phosphate(4-) + NADPH ⇌ NADP(+) + D-glyceraldehyde 3-phosphate + phosphate  (intracellular)
   Genes: Rsph17029_1604 or Rsph17029_4002 or MetaCyc_GHC8_1629_MONOMER
   KEGG R01063

10. (S)-Malate:NADP+ oxidoreductase(oxaloacetate-decarboxylating), EC 1.1.1.38, 1.1.1.39, 1.1.1.40, 4.1.1.3
   CO(2) + pyruvate + NADPH ⇌ NADP(+) + (S)-malate  (intracellular)
   Genes: Rsph17029_0246 or Rsph17029_2878 or MetaCyc_GHC8_2922_MONOMER
   KEGG R00216

11. (S)-malate:NAD+ oxidoreductase, EC 1.1.1.299, 1.1.1.37, 1.1.1.38
   H(+) + NADH(2-) + oxaloacetate ⇌ NAD(+) + (S)-malate  (intracellular)
   Genes: Rsph17029_2628 or MetaCyc_GHC8_2669_MONOMER
   KEGG R00342

12. (S)-malate:NAD+ oxidoreductase (decarboxylating), EC 1.1.1.38, 1.1.1.39, 1.1.1.40, 4.1.1.3
   NAD(+) + (S)-malate ⇌ NADH(2-) + CO(2) + pyruvate  (intracellular)
   Genes: Rsph17029_0246 or Rsph17029_2878 or MetaCyc_GHC8_253_MONOMER or MetaCyc_GHC8_2922_MONOMER
   KEGG R00214

13. ATP:oxaloacetate carboxy-lyase (transphosphorylating;phosphoenolpyruvate-forming), EC 4.1.1.49
   CO(2) + ADP + phosphoenolpyruvate ⇌ ATP + oxaloacetate  (intracellular)
   Genes: Rsph17029_0313 or MetaCyc_GHC8_322_MONOMER
   KEGG R00341

14. L-Aspartate:2-oxoglutarate aminotransferase, EC 2.6.1.1
   oxaloacetate + L-glutamate ⇌ 2-oxoglutarate + L-aspartate(1-)  (intracellular)
   Genes: Rsph17029_2422 or Rsph17029_3084 or MetaCyc_GHC8_3127_MONOMER or MetaCyc_GHC8_2461_MONOMER
   KEGG R00355

15. L-Alanine:2-oxoglutarate aminotransferase, EC 2.6.1.2
   pyruvate + L-glutamate ⇌ 2-oxoglutarate + L-alanine zwitterion  (intracellular)
   Genes: Rsph17029_1888 or Rsph17029_2378 or Rsph17029_2422 or Rsph17029_3084
   KEGG R00258

16. phosphate:oxaloacetate carboxy-lyase (adding phosphate;phosphoenolpyruvate-forming), EC 4.1.1.31
   H(+) + oxaloacetate + phosphate ⇌ CO(2) + H2O + phosphoenolpyruvate  (intracellular)
   Genes: Rsph17029_0313
   KEGG R00345

17. 3-phospho-D-glycerate carboxy-lyase (dimerizing; D-ribulose-1,5-bisphosphate-forming), EC 4.1.1.39
   2 H(+) + 2 3-phospho-D-glycerate ⇌ D-ribulose 1,5-bisphosphate(4-) + CO(2) + H2O  (intracellular)
   Genes: Rsph17029_2940 or Rsph17029_2941 or Rsph17029_4004 or MetaCyc_GHC8_4072_MONOMER or MetaCyc_GHC8_2984_MONOMER or MetaCyc_GHC8_2985_MONOMER
   KEGG R00024

18. ATP:pyruvate,phosphate phosphotransferase, EC 2.7.9.1
   pyruvate + ATP + phosphate ⇌ H(+) + diphosphate(3-) + AMP + phosphoenolpyruvate  (intracellular)
   Genes: Rsph17029_0508 or MetaCyc_GHC8_519_MONOMER
   KEGG R00206

19. (S)-malate:NADP+ oxidoreductase, EC 1.1.1.299, 1.1.1.82
   H(+) + oxaloacetate + NADPH ⇌ NADP(+) + (S)-malate  (intracellular)
   Genes: Rsph17029_2628
   KEGG R00343

20. D-Fructose-1,6-bisphosphate 1-phosphohydrolase, EC 3.1.3.11
   H2O + D-fructofuranose 1,6-bisphosphate(4-) ⇌ beta-D-fructofuranose 6-phosphate(2-) + phosphate  (intracellular)
   Genes: Rsph17029_2058 or Rsph17029_2944 or Rsph17029_3999 or Rsph17029_1009 or MetaCyc_GHC8_4067_MONOMER or MetaCyc_GHC8_2988_MONOMER or MetaCyc_GHC8_2091_MONOMER
   KEGG R00762, R04780

21. Sedoheptulose 1,7-bisphosphate D-glyceraldehyde-3-phosphate-lyase, EC 4.1.2.-, 4.1.2.13
   D-erythrose 4-phosphate(2-) + glycerone phosphate ⇌ sedoheptulose 1,7-bisphosphate(4-)  (intracellular)
   Genes: Rsph17029_1151 or Rsph17029_2942 or Rsph17029_4003 or MetaCyc_GHC8_2986_MONOMER
   KEGG R01829

22. Sedoheptulose 1,7-bisphosphate 1-phosphohydrolase, EC 3.1.3.11, 3.1.3.37
   sedoheptulose 7-phosphate(2-) + phosphate ⇌ sedoheptulose 1,7-bisphosphate(4-) + H2O  (intracellular)
   Genes: MetaCyc_GHC8_2091_MONOMER
   KEGG R01845

23. ATP:3-phospho-D-glycerate 1-phosphotransferase, EC 2.7.2.3
   3-phosphonato-D-glyceroyl phosphate(4-) + ADP ⇌ 3-phospho-D-glycerate + ATP  (intracellular)
   Genes: Rsph17029_1152 or MetaCyc_GHC8_1172_MONOMER
   KEGG R01512

Genes: Rsph17029_1151, Rsph17029_2942, Rsph17029_4003, MetaCyc_GHC8_4071_MONOMER, MetaCyc_GHC8_1171_MONOMER, MetaCyc_GHC8_2986_MONOMER, Rsph17029_1604, Rsph17029_4002, MetaCyc_GHC8_4070_MONOMER, MetaCyc_GHC8_1629_MONOMER, Rsph17029_0598, MetaCyc_GHC8_611_MONOMER, Rsph17029_2058, Rsph17029_2944, Rsph17029_3999, Rsph17029_1009, MetaCyc_GHC8_4067_MONOMER, MetaCyc_GHC8_2988_MONOMER, MetaCyc_GHC8_2091_MONOMER, Rsph17029_1152, MetaCyc_GHC8_1172_MONOMER, Rsph17029_0313, MetaCyc_GHC8_322_MONOMER, Rsph17029_2628, MetaCyc_GHC8_2669_MONOMER, Rsph17029_1601, Rsph17029_3641, Rsph17029_3642, Rsph17029_4001, MetaCyc_GHC8_4069_MONOMER, MetaCyc_GHC8_1626_MONOMER, Rsph17029_2003, MetaCyc_GHC8_2036_MONOMER, Rsph17029_1430, MetaCyc_GHC8_1452_MONOMER, Rsph17029_2422, Rsph17029_3084, MetaCyc_GHC8_3127_MONOMER, MetaCyc_GHC8_2461_MONOMER, Rsph17029_0508, MetaCyc_GHC8_519_MONOMER, Rsph17029_0246, Rsph17029_2878, MetaCyc_GHC8_2922_MONOMER, Rsph17029_2943, Rsph17029_4000, MetaCyc_GHC8_4068_MONOMER, MetaCyc_GHC8_2987_MONOMER, Rsph17029_2940, Rsph17029_2941, Rsph17029_4004, MetaCyc_GHC8_4072_MONOMER, MetaCyc_GHC8_2984_MONOMER, MetaCyc_GHC8_2985_MONOMER, MetaCyc_GHC8_253_MONOMER, Rsph17029_1888, Rsph17029_2378